One subsystem of target_model_temp_malcoa (kaist-sbml/gem), a genome-scale metabolic model of an organism or community that the file does not name: 4 reactions and 5 genes.

reaction | equation | compartment | EC | gene rule | PMID
4-carboxymuconolactone decarboxylase | 4-Carboxymuconolactone + H+ → 5-Oxo-4,5-dihydrofuran-2-acetate + CO2 | cytoplasm | - | SVEN_RS30480 | -
3-oxoadipate enol-lactone hydrolase | 5-Oxo-4,5-dihydrofuran-2-acetate + H2O → 3-Oxoadipate + H+ | cytoplasm | 3.1.1.24 | SVEN_RS30480 | -
3-oxoadipate CoA-transferase | 3-Oxoadipate + Succinyl-CoA → 3-Oxoadipyl-CoA + Succinate | cytoplasm | 2.8.3.6 | SCO6702 and SCO6703 | -
protocatechuate 3,4-dioxygenase | O2 + 3,4-Dihydroxybenzoate → cis,cis-Butadiene-1,2,4-tricarboxylate + 2 H+ | cytoplasm | 1.13.11.3 | SCO6699 and SCO6700 | -

Genes: SCO6702, SCO6703, SVEN_RS30480, SCO6699, SCO6700

Subsystem: Benzoate Metabolism